EMBL GEMs Parasutterella excrementihominis YIT 11859: Glycerophospholipid metabolism
Organism: Parasutterella excrementihominis YIT 11859
126 reactions and 10 genes.
The model file names no subsystems; reactions are grouped by the subsystem or pathway that their identifiers have in BiGG, VMH, KEGG or MetaCyc, so a group may be only a fragment of its pathway.

1. Diacylglycerol kinase (n-C12:0) (DAGK120)
   1,2-Diacyl-sn-glycerol (didodecanoyl, n-C12:0) + ATP → ADP + H+ + 1,2-didodecanoyl-sn-glycerol 3-phosphate  (cytosol)
   Genes: HMPREF9439_RS02035 [WP_008810718_1]

2. CDP-diacylglycerol synthetase (n-C12:0) (DASYN120), EC 2.7.7.41
   CTP + H+ + 1,2-didodecanoyl-sn-glycerol 3-phosphate → CDP-1,2-didodecanoylglycerol + Diphosphate  (cytosol)
   Genes: HMPREF9439_RS02665 [WP_008810574_1] or HMPREF9439_RS00330 [WP_008812014_1]

3. Phosphatidylglycerol synthase (n-C12:0) (PGSA120), EC 2.7.8.5
   CDP-1,2-didodecanoylglycerol + Glycerol 3-phosphate → CMP + H+ + Phosphatidylglycerophosphate (didodecanoyl, n-C12:0)  (cytosol)
   Genes: pgsA [WP_008811810_1]

4. Phosphatidylglycerol phosphate phosphatase (n-C14:0) (PGPP120), EC 3.1.3.27
   H2O + Phosphatidylglycerophosphate (didodecanoyl, n-C12:0) → Phosphatidylglycerol (didodecanoyl, n-C12:0) + Phosphate  (cytosol)
   Genes: HMPREF9439_RS10920 [WP_008864902_1]

5. Phosphatidylserine syntase (n-C12:0) (PSSA120), EC 2.7.8.8
   CDP-1,2-didodecanoylglycerol + L-Serine → CMP + H+ + Phosphatidylserine (didodecanoyl, n-C12:0)  (cytosol)
   Genes: pssA [WP_008864718_1]

6. Phosphatidylserine decarboxylase (n-C12:0) (PSD120), EC 4.1.1.65
   H+ + Phosphatidylserine (didodecanoyl, n-C12:0) → CO2 + Phosphatidylethanolamine (didodecanoyl, n-C12:0)  (cytosol)
   Genes: WP_008864717.1

7. Diacylglycerol kinase (n-C14:0) (DAGK140)
   1,2-Diacyl-sn-glycerol (ditetradecanoyl, n-C14:0) + ATP → ADP + H+ + 1,2-ditetradecanoyl-sn-glycerol 3-phosphate  (cytosol)
   Genes: HMPREF9439_RS02035 [WP_008810718_1]

8. CDP-diacylglycerol synthetase (n-C14:0) (DASYN140), EC 2.7.7.41
   CTP + H+ + 1,2-ditetradecanoyl-sn-glycerol 3-phosphate → CDP-1,2-ditetradecanoylglycerol + Diphosphate  (cytosol)
   Genes: HMPREF9439_RS02665 [WP_008810574_1] or HMPREF9439_RS00330 [WP_008812014_1]

9. Phosphatidylglycerol synthase (n-C14:0) (PGSA140)
   CDP-1,2-ditetradecanoylglycerol + Glycerol 3-phosphate → CMP + H+ + Phosphatidylglycerophosphate (ditetradecanoyl, n-C14:0)  (cytosol)
   Genes: pgsA [WP_008811810_1]

10. Phosphatidylglycerol phosphate phosphatase (n-C14:0) (PGPP140)
   H2O + Phosphatidylglycerophosphate (ditetradecanoyl, n-C14:0) → Phosphatidylglycerol (ditetradecanoyl, n-C14:0) + Phosphate  (cytosol)
   Genes: HMPREF9439_RS10920 [WP_008864902_1]

11. Phosphatidylserine syntase (n-C14:0) (PSSA140)
   CDP-1,2-ditetradecanoylglycerol + L-Serine → CMP + H+ + Phosphatidylserine (ditetradecanoyl, n-C14:0)  (cytosol)
   Genes: pssA [WP_008864718_1]

12. Phosphatidylserine decarboxylase (n-C14:0) (PSD140)
   H+ + Phosphatidylserine (ditetradecanoyl, n-C14:0) → CO2 + Phosphatidylethanolamine (ditetradecanoyl, n-C14:0)  (cytosol)
   Genes: WP_008864717.1

13. Diacylglycerol kinase (n-C16:1) (DAGK161)
   1,2-Diacyl-sn-glycerol (dihexadec-9-enoyl, n-C16:1) + ATP → ADP + H+ + 1,2-dihexadec-9-enoyl-sn-glycerol 3-phosphate  (cytosol)
   Genes: HMPREF9439_RS02035 [WP_008810718_1]

14. CDP-diacylglycerol synthetase (n-C16:1) (DASYN161), EC 2.7.7.41
   CTP + H+ + 1,2-dihexadec-9-enoyl-sn-glycerol 3-phosphate → CDP-1,2-dihexadec-9-enoylglycerol + Diphosphate  (cytosol)
   Genes: HMPREF9439_RS02665 [WP_008810574_1] or HMPREF9439_RS00330 [WP_008812014_1]

15. Phosphatidylglycerol synthase (n-C16:1) (PGSA161), EC 2.7.8.5
   CDP-1,2-dihexadec-9-enoylglycerol + Glycerol 3-phosphate → CMP + H+ + Phosphatidylglycerophosphate (dihexadec-9-enoyl, n-C16:1)  (cytosol)
   Genes: pgsA [WP_008811810_1]

16. Phosphatidylglycerol phosphate phosphatase (n-C16:1) (PGPP161), EC 3.1.3.27
   H2O + Phosphatidylglycerophosphate (dihexadec-9-enoyl, n-C16:1) → Phosphatidylglycerol (dihexadec-9-enoyl, n-C16:1) + Phosphate  (cytosol)
   Genes: HMPREF9439_RS10920 [WP_008864902_1]

17. Phosphatidylserine syntase (n-C16:1) (PSSA161), EC 2.7.8.8
   CDP-1,2-dihexadec-9-enoylglycerol + L-Serine → CMP + H+ + Phosphatidylserine (dihexadec-9-enoyl, n-C16:1)  (cytosol)
   Genes: pssA [WP_008864718_1]

18. Phosphatidylserine decarboxylase (n-C16:1) (PSD161), EC 4.1.1.65
   H+ + Phosphatidylserine (dihexadec-9-enoyl, n-C16:1) → CO2 + Phosphatidylethanolamine (dihexadec-9enoyl, n-C16:1)  (cytosol)
   Genes: WP_008864717.1

19. Diacylglycerol kinase (n-C18:1) (DAGK181)
   1,2-Diacyl-sn-glycerol (dioctadec-11-enoyl, n-C18:1) + ATP → ADP + H+ + 1,2-dioctadec-11-enoyl-sn-glycerol 3-phosphate  (cytosol)
   Genes: HMPREF9439_RS02035 [WP_008810718_1]

20. CDP-diacylglycerol synthetase (n-C18:1) (DASYN181), EC 2.7.7.41
   CTP + H+ + 1,2-dioctadec-11-enoyl-sn-glycerol 3-phosphate → CDP-1,2-dioctadec-11-enoylglycerol + Diphosphate  (cytosol)
   Genes: HMPREF9439_RS02665 [WP_008810574_1] or HMPREF9439_RS00330 [WP_008812014_1]

21. Phosphatidylglycerol synthase (n-C18:1) (PGSA181), EC 2.7.8.5
   CDP-1,2-dioctadec-11-enoylglycerol + Glycerol 3-phosphate → CMP + H+ + Phosphatidylglycerophosphate (dioctadec-11-enoyl, n-C18:1)  (cytosol)
   Genes: pgsA [WP_008811810_1]

22. Phosphatidylserine syntase (n-C18:1) (PSSA181), EC 2.7.8.8
   CDP-1,2-dioctadec-11-enoylglycerol + L-Serine → CMP + H+ + Phosphatidylserine (dioctadec-11-enoyl, n-C18:1)  (cytosol)
   Genes: pssA [WP_008864718_1]

23. Phosphatidylserine decarboxylase (n-C18:1) (PSD181), EC 4.1.1.65
   H+ + Phosphatidylserine (dioctadec-11-enoyl, n-C18:1) → CO2 + Phosphatidylethanolamine (dioctadec-11-enoyl, n-C18:1)  (cytosol)
   Genes: WP_008864717.1

24. Lysophospholipase L2 (2-acylglycerophosphotidate, n-C12:0) (LPLIPAL2A120), EC 3.1.1.5
   2-dodecanoyl-sn-glycerol 3-phosphate + H2O → Dodecanoate (n-C12:0) + Glycerol 3-phosphate + 2 H+  (cytosol)

25. 2-acyl-glycerophospho-ethanolamine acyltransferase (n-C12:0) (2AGPEAT120)
   2-Acyl-sn-glycero-3-phosphoethanolamine (n-C12:0) + ATP + Dodecanoate (n-C12:0) → AMP + Phosphatidylethanolamine (didodecanoyl, n-C12:0) + Diphosphate  (cytosol)
   Genes: WP_008810233.1

26. 2-acyl-glycerophospho-glycerol acyltransferase (n-C12:0) (2AGPGAT120)
   2-Acyl-sn-glycero-3-phosphoglycerol (n-C12:0) + ATP + Dodecanoate (n-C12:0) → AMP + Phosphatidylglycerol (didodecanoyl, n-C12:0) + Diphosphate  (cytosol)
   Genes: WP_008810233.1

27. Glycerol-3-phosphate acyltransferase (C12:0) (G3PAT120), EC 2.3.1.15
   Dodecanoyl-ACP (n-C12:0ACP) + Glycerol 3-phosphate → 1-dodecanoyl-sn-glycerol 3-phosphate + Acyl carrier protein  (cytosol)

28. 1-tetradecanoyl-sn-glycerol 3-phosphate O-acyltransferase (n-C12:0) (AGPAT120), EC 2.3.1.51
   1-dodecanoyl-sn-glycerol 3-phosphate + Dodecanoyl-ACP (n-C12:0ACP) → Acyl carrier protein + 1,2-didodecanoyl-sn-glycerol 3-phosphate  (cytosol)
   Genes: HMPREF9439_RS11710 [WP_008810189_1] or HMPREF9439_RS11615 [WP_008864997_1]

29. Glycerol-3-phosphate acyltransferase (C14:0) (G3PAT140), EC 2.3.1.15
   Glycerol 3-phosphate + Myristoyl-ACP (n-C14:0ACP) → 1-tetradecanoyl-sn-glycerol 3-phosphate + Acyl carrier protein  (cytosol)

30. 1-tetradecanoyl-sn-glycerol 3-phosphate O-acyltransferase (n-C14:0) (AGPAT140), EC 2.3.1.51
   1-tetradecanoyl-sn-glycerol 3-phosphate + Myristoyl-ACP (n-C14:0ACP) → Acyl carrier protein + 1,2-ditetradecanoyl-sn-glycerol 3-phosphate  (cytosol)
   Genes: HMPREF9439_RS11615 [WP_008864997_1]

31. Glycerol-3-phosphate acyltransferase (C14:1) (G3PAT141), EC 2.3.1.15
   Glycerol 3-phosphate + Cis-tetradec-7-enoyl-[acyl-carrier protein] (n-C14:1) → 1-tetradec-7-enoyl-sn-glycerol 3-phosphate + Acyl carrier protein  (cytosol)

32. 1-tetradec-7-enoyl-sn-glycerol 3-phosphate O-acyltransferase (n-C14:1) (AGPAT141), EC 2.3.1.51
   1-tetradec-7-enoyl-sn-glycerol 3-phosphate + Cis-tetradec-7-enoyl-[acyl-carrier protein] (n-C14:1) → Acyl carrier protein + 1,2-ditetradec-7-enoyl-sn-glycerol 3-phosphate  (cytosol)
   Genes: HMPREF9439_RS11615 [WP_008864997_1]

33. CDP-diacylglycerol synthetase (n-C14:1) (DASYN141), EC 2.7.7.41
   CTP + H+ + 1,2-ditetradec-7-enoyl-sn-glycerol 3-phosphate → CDP-1,2-ditetradec-7-enoylglycerol + Diphosphate  (cytosol)
   Genes: HMPREF9439_RS02665 [WP_008810574_1] or HMPREF9439_RS00330 [WP_008812014_1]

34. Phosphatidylglycerol synthase (n-C14:1) (PGSA141)
   CDP-1,2-ditetradec-7-enoylglycerol + Glycerol 3-phosphate → CMP + H+ + Phosphatidylglycerophosphate (ditetradec-7-enoyl, n-C14:1)  (cytosol)
   Genes: pgsA [WP_008811810_1]

35. Phosphatidylglycerol phosphate phosphatase (n-C14:1) (PGPP141)
   H2O + Phosphatidylglycerophosphate (ditetradec-7-enoyl, n-C14:1) → Phosphatidylglycerol (ditetradec-7-enoyl, n-C14:1) + Phosphate  (cytosol)
   Genes: HMPREF9439_RS10920 [WP_008864902_1]

36. Phosphatidylserine syntase (n-C14:1) (PSSA141)
   CDP-1,2-ditetradec-7-enoylglycerol + L-Serine → CMP + H+ + Phosphatidylserine (ditetradec-7-enoyl, n-C14:1)  (cytosol)
   Genes: pssA [WP_008864718_1]

37. Phosphatidylserine decarboxylase (n-C14:1) (PSD141)
   H+ + Phosphatidylserine (ditetradec-7-enoyl, n-C14:1) → CO2 + Phosphatidylethanolamine (ditetradec-7-enoyl, n-C14:1)  (cytosol)
   Genes: WP_008864717.1

38. Glycerol-3-phosphate acyltransferase (C16:0) (G3PAT160), EC 2.3.1.15
   Glycerol 3-phosphate + Palmitoyl-ACP (n-C16:0ACP) → 1-hexadecanoyl-sn-glycerol 3-phosphate + Acyl carrier protein  (cytosol)

39. 1-hexadecanoyl-sn-glycerol 3-phosphate O-acyltransferase (n-C16:0) (AGPAT160), EC 2.3.1.51
   1-hexadecanoyl-sn-glycerol 3-phosphate + Palmitoyl-ACP (n-C16:0ACP) → Acyl carrier protein + 1,2-dihexadecanoyl-sn-glycerol 3-phosphate  (cytosol)
   Genes: HMPREF9439_RS11710 [WP_008810189_1] or HMPREF9439_RS11615 [WP_008864997_1]

40. CDP-diacylglycerol synthetase (n-C16:0) (DASYN160), EC 2.7.7.41
   CTP + H+ + 1,2-dihexadecanoyl-sn-glycerol 3-phosphate → CDP-1,2-dihexadecanoylglycerol + Diphosphate  (cytosol)
   Genes: HMPREF9439_RS02665 [WP_008810574_1] or HMPREF9439_RS00330 [WP_008812014_1]

41. Phosphatidylglycerol synthase (n-C16:0) (PGSA160), EC 2.7.8.5
   CDP-1,2-dihexadecanoylglycerol + Glycerol 3-phosphate → CMP + H+ + Phosphatidylglycerophosphate (dihexadecanoyl, n-C16:0)  (cytosol)
   Genes: pgsA [WP_008811810_1]

42. Phosphatidylserine syntase (n-C16:0) (PSSA160), EC 2.7.8.8
   CDP-1,2-dihexadecanoylglycerol + L-Serine → CMP + H+ + Phosphatidylserine (dihexadecanoyl, n-C16:0)  (cytosol)
   Genes: pssA [WP_008864718_1]

43. Phosphatidylserine decarboxylase (n-C16:0) (PSD160), EC 4.1.1.65
   H+ + Phosphatidylserine (dihexadecanoyl, n-C16:0) → CO2 + Phosphatidylethanolamine (dihexadecanoyl, n-C16:0)  (cytosol)
   Genes: WP_008864717.1

44. Phosphatidate phosphatase (n-C16:0) (PAPA160), EC 3.1.3.4
   H2O + 1,2-dihexadecanoyl-sn-glycerol 3-phosphate → 1,2-Diacyl-sn-glycerol (dihexadecanoyl, n-C16:0) + Phosphate  (cytosol)

45. Diacylglycerol kinase (n-C16:0) (DAGK160), EC 2.7.1.107
   1,2-Diacyl-sn-glycerol (dihexadecanoyl, n-C16:0) + ATP → ADP + H+ + 1,2-dihexadecanoyl-sn-glycerol 3-phosphate  (cytosol)
   Genes: HMPREF9439_RS02035 [WP_008810718_1]

46. Glycerol-3-phosphate acyltransferase (C16:1) (G3PAT161), EC 2.3.1.15
   Glycerol 3-phosphate + Cis-hexadec-9-enoyl-[acyl-carrier protein] (n-C16:1) → 1-hexadec-9-enoyl-sn-glycerol 3-phosphate + Acyl carrier protein  (cytosol)

47. 1-hexadec-7-enoyl-sn-glycerol 3-phosphate O-acyltransferase (n-C16:1) (AGPAT161), EC 2.3.1.51
   1-hexadec-9-enoyl-sn-glycerol 3-phosphate + Cis-hexadec-9-enoyl-[acyl-carrier protein] (n-C16:1) → Acyl carrier protein + 1,2-dihexadec-9-enoyl-sn-glycerol 3-phosphate  (cytosol)
   Genes: HMPREF9439_RS11710 [WP_008810189_1] or HMPREF9439_RS11615 [WP_008864997_1]

48. Glycerol-3-phosphate acyltransferase (C18:0) (G3PAT180), EC 2.3.1.15
   Glycerol 3-phosphate + Octadecanoyl-ACP (n-C18:0ACP) → 1-octadecanoyl-sn-glycerol 3-phosphate + Acyl carrier protein  (cytosol)

49. 1-octadecanoyl-sn-glycerol 3-phosphate O-acyltransferase (n-C18:0) (AGPAT180), EC 2.3.1.51
   1-octadecanoyl-sn-glycerol 3-phosphate + Octadecanoyl-ACP (n-C18:0ACP) → Acyl carrier protein + 1,2-dioctadecanoyl-sn-glycerol 3-phosphate  (cytosol)
   Genes: HMPREF9439_RS11710 [WP_008810189_1] or HMPREF9439_RS11615 [WP_008864997_1]

50. CDP-diacylglycerol synthetase (n-C18:0) (DASYN180), EC 2.7.7.41
   CTP + H+ + 1,2-dioctadecanoyl-sn-glycerol 3-phosphate → CDP-1,2-dioctadecanoylglycerol + Diphosphate  (cytosol)
   Genes: HMPREF9439_RS02665 [WP_008810574_1] or HMPREF9439_RS00330 [WP_008812014_1]

51. Phosphatidylglycerol synthase (n-C18:0) (PGSA180), EC 2.7.8.5
   CDP-1,2-dioctadecanoylglycerol + Glycerol 3-phosphate → CMP + H+ + Phosphatidylglycerophosphate (dioctadecanoyl, n-C18:0)  (cytosol)
   Genes: pgsA [WP_008811810_1]

52. Phosphatidylserine syntase (n-C18:0) (PSSA180), EC 2.7.8.8
   CDP-1,2-dioctadecanoylglycerol + L-Serine → CMP + H+ + Phosphatidylserine (dioctadecanoyl, n-C18:0)  (cytosol)
   Genes: pssA [WP_008864718_1]

53. Phosphatidylserine decarboxylase (n-C18:0) (PSD180), EC 4.1.1.65
   H+ + Phosphatidylserine (dioctadecanoyl, n-C18:0) → CO2 + Phosphatidylethanolamine (dioctadecanoyl, n-C18:0)  (cytosol)
   Genes: WP_008864717.1

54. Phosphatidate phosphatase (n-C18:0) (PAPA180)
   H2O + 1,2-dioctadecanoyl-sn-glycerol 3-phosphate → 1,2-Diacyl-sn-glycerol (dioctadecanoyl, n-C18:0) + Phosphate  (cytosol)

55. Diacylglycerol kinase (n-C18:0) (DAGK180)
   1,2-Diacyl-sn-glycerol (dioctadecanoyl, n-C18:0) + ATP → ADP + H+ + 1,2-dioctadecanoyl-sn-glycerol 3-phosphate  (cytosol)
   Genes: HMPREF9439_RS02035 [WP_008810718_1]

56. Glycerol-3-phosphate acyltransferase (C18:1) (G3PAT181), EC 2.3.1.15
   Glycerol 3-phosphate + Cis-octadec-11-enoyl-[acyl-carrier protein] (n-C18:1) → 1-octadec-11-enoyl-sn-glycerol 3-phosphate + Acyl carrier protein  (cytosol)

57. 1-octadec-7-enoyl-sn-glycerol 3-phosphate O-acyltransferase (n-C18:1) (AGPAT181), EC 2.3.1.51
   1-octadec-11-enoyl-sn-glycerol 3-phosphate + Cis-octadec-11-enoyl-[acyl-carrier protein] (n-C18:1) → Acyl carrier protein + 1,2-dioctadec-11-enoyl-sn-glycerol 3-phosphate  (cytosol)
   Genes: HMPREF9439_RS11710 [WP_008810189_1] or HMPREF9439_RS11615 [WP_008864997_1]

58. Lysophospholipase L2 (2-acylglycerophosphotidate, n-C14:0) (LPLIPAL2A140), EC 3.1.1.5
   2-tetradecanoyl-sn-glycerol 3-phosphate + H2O → Glycerol 3-phosphate + 2 H+ + Tetradecanoate (n-C14:0)  (cytosol)

59. 2-acyl-glycerophospho-ethanolamine acyltransferase (n-C14:0) (2AGPEAT140)
   2-Acyl-sn-glycero-3-phosphoethanolamine (n-C14:0) + ATP + Tetradecanoate (n-C14:0) → AMP + Phosphatidylethanolamine (ditetradecanoyl, n-C14:0) + Diphosphate  (cytosol)
   Genes: WP_008810233.1

60. 2-acyl-glycerophospho-glycerol acyltransferase (n-C14:0) (2AGPGAT140)
   2-Acyl-sn-glycero-3-phosphoglycerol (n-C14:0) + ATP + Tetradecanoate (n-C14:0) → AMP + Phosphatidylglycerol (ditetradecanoyl, n-C14:0) + Diphosphate  (cytosol)
   Genes: WP_008810233.1

61. Lysophospholipase L2 (2-acylglycerophosphotidate, n-C14:1) (LPLIPAL2A141), EC 3.1.1.5
   2-tetradec-7-enoyl-sn-glycerol 3-phosphate + H2O → Glycerol 3-phosphate + 2 H+ + Tetradecenoate (n-C14:1)  (cytosol)

62. 2-acyl-glycerophospho-ethanolamine acyltransferase (n-C14:1) (2AGPEAT141)
   2-Acyl-sn-glycero-3-phosphoethanolamine (n-C14:1) + ATP + Tetradecenoate (n-C14:1) → AMP + Phosphatidylethanolamine (ditetradec-7-enoyl, n-C14:1) + Diphosphate  (cytosol)
   Genes: WP_008810233.1

63. 2-acyl-glycerophospho-glycerol acyltransferase (n-C14:1) (2AGPGAT141)
   2-Acyl-sn-glycero-3-phosphoglycerol (n-C14:1) + ATP + Tetradecenoate (n-C14:1) → AMP + Phosphatidylglycerol (ditetradec-7-enoyl, n-C14:1) + Diphosphate  (cytosol)
   Genes: WP_008810233.1

64. Lysophospholipase L2 (2-acylglycerophosphotidate, n-C16:0) (LPLIPAL2A160), EC 3.1.1.5
   2-hexadecanoyl-sn-glycerol 3-phosphate + H2O → Glycerol 3-phosphate + 2 H+ + Hexadecanoate (n-C16:0)  (cytosol)

65. 2-acyl-glycerophospho-ethanolamine acyltransferase (n-C16:0) (2AGPEAT160), EC 2.3.1.40
   2-Acyl-sn-glycero-3-phosphoethanolamine (n-C16:0) + ATP + Hexadecanoate (n-C16:0) → AMP + Phosphatidylethanolamine (dihexadecanoyl, n-C16:0) + Diphosphate  (cytosol)
   Genes: WP_008810233.1

66. 2-acyl-glycerophospho-glycerol acyltransferase (n-C16:0) (2AGPGAT160)
   2-Acyl-sn-glycero-3-phosphoglycerol (n-C16:0) + ATP + Hexadecanoate (n-C16:0) → AMP + Phosphatidylglycerol (dihexadecanoyl, n-C16:0) + Diphosphate  (cytosol)
   Genes: WP_008810233.1

67. Lysophospholipase L2 (2-acylglycerophosphotidate, n-C16:1) (LPLIPAL2A161)
   2-hexadec-9-enoyl-sn-glycerol 3-phosphate + H2O → Glycerol 3-phosphate + 2 H+ + Hexadecenoate (n-C16:1)  (cytosol)

68. 2-acyl-glycerophospho-ethanolamine acyltransferase (n-C16:1) (2AGPEAT161)
   2-Acyl-sn-glycero-3-phosphoethanolamine (n-C16:1) + ATP + Hexadecenoate (n-C16:1) → AMP + Phosphatidylethanolamine (dihexadec-9enoyl, n-C16:1) + Diphosphate  (cytosol)
   Genes: WP_008810233.1

69. 2-acyl-glycerophospho-glycerol acyltransferase (n-C16:1) (2AGPGAT161)
   2-Acyl-sn-glycero-3-phosphoglycerol (n-C16:1) + ATP + Hexadecenoate (n-C16:1) → AMP + Phosphatidylglycerol (dihexadec-9-enoyl, n-C16:1) + Diphosphate  (cytosol)
   Genes: WP_008810233.1

70. Lysophospholipase L2 (2-acylglycerophosphotidate, n-C18:0) (LPLIPAL2A180), EC 3.1.1.5
   2-octadecanoyl-sn-glycerol 3-phosphate + H2O → Glycerol 3-phosphate + 2 H+ + Octadecanoate (n-C18:0)  (cytosol)

71. 2-acyl-glycerophospho-ethanolamine acyltransferase (n-C18:0) (2AGPEAT180), EC 2.3.1.40
   2-Acyl-sn-glycero-3-phosphoethanolamine (n-C18:0) + ATP + Octadecanoate (n-C18:0) → AMP + Phosphatidylethanolamine (dioctadecanoyl, n-C18:0) + Diphosphate  (cytosol)
   Genes: WP_008810233.1

72. 2-acyl-glycerophospho-glycerol acyltransferase (n-C18:0) (2AGPGAT180)
   2-Acyl-sn-glycero-3-phosphoglycerol (n-C18:0) + ATP + Octadecanoate (n-C18:0) → AMP + Phosphatidylglycerol (dioctadecanoyl, n-C18:0) + Diphosphate  (cytosol)
   Genes: WP_008810233.1

73. Lysophospholipase L2 (2-acylglycerophosphotidate, n-C18:1) (LPLIPAL2A181)
   2-octadec-11-enoyl-sn-glycerol 3-phosphate + H2O → Glycerol 3-phosphate + 2 H+ + Octadecenoate (n-C18:1)  (cytosol)

74. 2-acyl-glycerophospho-ethanolamine acyltransferase (n-C18:1) (2AGPEAT181)
   2-Acyl-sn-glycero-3-phosphoethanolamine (n-C18:1) + ATP + Octadecenoate (n-C18:1) → AMP + Phosphatidylethanolamine (dioctadec-11-enoyl, n-C18:1) + Diphosphate  (cytosol)
   Genes: WP_008810233.1

75. 2-acyl-glycerophospho-glycerol acyltransferase (n-C18:1) (2AGPGAT181)
   2-Acyl-sn-glycero-3-phosphoglycerol (n-C18:1) + ATP + Octadecenoate (n-C18:1) → AMP + Phosphatidylglycerol (dioctadec-11-enoyl, n-C18:1) + Diphosphate  (cytosol)
   Genes: WP_008810233.1

76. Lysophospholipase L2 (2-acylglycerophosphoethanolamine, n-C12:0) (LPLIPAL2E120)
   2-Acyl-sn-glycero-3-phosphoethanolamine (n-C12:0) + H2O → Dodecanoate (n-C12:0) + Sn-Glycero-3-phosphoethanolamine + H+  (cytosol)

77. Glycerophosphodiester phosphodiesterase (Glycerophosphoethanolamine) (GPDDA2), EC 3.1.4.46
   Sn-Glycero-3-phosphoethanolamine + H2O → Ethanolamine + Glycerol 3-phosphate + H+  (cytosol)

78. Lysophospholipase L2 (2-acylglycerophosphoethanolamine, n-C14:0) (LPLIPAL2E140)
   2-Acyl-sn-glycero-3-phosphoethanolamine (n-C14:0) + H2O → Sn-Glycero-3-phosphoethanolamine + H+ + Tetradecanoate (n-C14:0)  (cytosol)

79. Lysophospholipase L2 (2-acylglycerophosphoethanolamine, n-C14:1) (LPLIPAL2E141)
   2-Acyl-sn-glycero-3-phosphoethanolamine (n-C14:1) + H2O → Sn-Glycero-3-phosphoethanolamine + H+ + Tetradecenoate (n-C14:1)  (cytosol)

80. Lysophospholipase L2 (2-acylglycerophosphoethanolamine, n-C16:0) (LPLIPAL2E160), EC 3.1.1.5
   2-Acyl-sn-glycero-3-phosphoethanolamine (n-C16:0) + H2O → Sn-Glycero-3-phosphoethanolamine + H+ + Hexadecanoate (n-C16:0)  (cytosol)

81. Lysophospholipase L2 (2-acylglycerophosphoethanolamine, n-C18:0) (LPLIPAL2E180), EC 3.1.1.5
   2-Acyl-sn-glycero-3-phosphoethanolamine (n-C18:0) + H2O → Sn-Glycero-3-phosphoethanolamine + H+ + Octadecanoate (n-C18:0)  (cytosol)

82. Phosphatidylglycerol phosphate phosphatase (periplasm, n-C14:0) (PGPP120pp), EC 3.1.3.27
   H2O + Phosphatidylglycerophosphate (didodecanoyl, n-C12:0) → Phosphatidylglycerol (didodecanoyl, n-C12:0) + Phosphate  (periplasm)
   Genes: HMPREF9439_RS10920 [WP_008864902_1]

83. Cardiolipin synthase (periplasmic, n-C12:0) (CLPNS120pp)
   2 Phosphatidylglycerol (didodecanoyl, n-C12:0) ⇌ Cardiolipin (tetradodecanoyl, n-C12:0) + Glycerol  (periplasm)

84. Cardiolipin hydrolase (periplasm, n-C12:0) (CLPNH120pp)
   Cardiolipin (tetradodecanoyl, n-C12:0) + H2O → H+ + 1,2-didodecanoyl-sn-glycerol 3-phosphate + Phosphatidylglycerol (didodecanoyl, n-C12:0)  (periplasm)

85. Phosphatidate phosphatase (periplasmic, n-C12:0) (PAPA120pp)
   H2O + 1,2-didodecanoyl-sn-glycerol 3-phosphate → 1,2-Diacyl-sn-glycerol (didodecanoyl, n-C12:0) + Phosphate  (periplasm)

86. Phospholipase A1 (phosphatidate, n-C12:0) (periplasm) (PLIPA1A120pp), EC 3.1.1.32
   H2O + 1,2-didodecanoyl-sn-glycerol 3-phosphate → 2-dodecanoyl-sn-glycerol 3-phosphate + Dodecanoate (n-C12:0)  (periplasm)

87. Phospholipase A1 (phosphatidylglycerol, n-C12:0) (periplasm) (PLIPA1G120pp)
   H2O + Phosphatidylglycerol (didodecanoyl, n-C12:0) → 2-Acyl-sn-glycero-3-phosphoglycerol (n-C12:0) + Dodecanoate (n-C12:0) + H+  (periplasm)

88. Cardiolipin synthase (periplasmic, n-C14:0) (CLPNS140pp)
   2 Phosphatidylglycerol (ditetradecanoyl, n-C14:0) ⇌ Cardiolipin (tetratetradecanoyl, n-C14:0) + Glycerol  (periplasm)

89. Cardiolipin hydrolase (periplasm, n-C14:0) (CLPNH140pp)
   Cardiolipin (tetratetradecanoyl, n-C14:0) + H2O → H+ + 1,2-ditetradecanoyl-sn-glycerol 3-phosphate + Phosphatidylglycerol (ditetradecanoyl, n-C14:0)  (periplasm)

90. Phosphatidate phosphatase (periplasmic, n-C14:0) (PAPA140pp)
   H2O + 1,2-ditetradecanoyl-sn-glycerol 3-phosphate → 1,2-Diacyl-sn-glycerol (ditetradecanoyl, n-C14:0) + Phosphate  (periplasm)

91. Phospholipase A1 (phosphatidate, n-C14:0) (periplasm) (PLIPA1A140pp), EC 3.1.1.32
   H2O + 1,2-ditetradecanoyl-sn-glycerol 3-phosphate → 2-tetradecanoyl-sn-glycerol 3-phosphate + Tetradecanoate (n-C14:0)  (periplasm)

92. Phospholipase A1 (phosphatidylglycerol, n-C14:0) (periplasm) (PLIPA1G140pp)
   H2O + Phosphatidylglycerol (ditetradecanoyl, n-C14:0) → 2-Acyl-sn-glycero-3-phosphoglycerol (n-C14:0) + H+ + Tetradecanoate (n-C14:0)  (periplasm)

93. Cardiolipin synthase (periplasmic, n-C14:1) (CLPNS141pp)
   2 Phosphatidylglycerol (ditetradec-7-enoyl, n-C14:1) ⇌ Cardiolipin (tetratetradec-7-enoyl, n-C14:1) + Glycerol  (periplasm)

94. Cardiolipin hydrolase (periplasm, n-C14:1) (CLPNH141pp)
   Cardiolipin (tetratetradec-7-enoyl, n-C14:1) + H2O → H+ + 1,2-ditetradec-7-enoyl-sn-glycerol 3-phosphate + Phosphatidylglycerol (ditetradec-7-enoyl, n-C14:1)  (periplasm)

95. Phospholipase A1 (phosphatidate, n-C14:1) (periplasm) (PLIPA1A141pp), EC 3.1.1.32
   H2O + 1,2-ditetradec-7-enoyl-sn-glycerol 3-phosphate → 2-tetradec-7-enoyl-sn-glycerol 3-phosphate + Tetradecenoate (n-C14:1)  (periplasm)

96. Phospholipase A1 (phosphatidylglycerol, n-C14:1) (periplasm) (PLIPA1G141pp)
   H2O + Phosphatidylglycerol (ditetradec-7-enoyl, n-C14:1) → 2-Acyl-sn-glycero-3-phosphoglycerol (n-C14:1) + H+ + Tetradecenoate (n-C14:1)  (periplasm)

97. Cardiolipin synthase (periplasmic, n-C16:0) (CLPNS160pp)
   2 Phosphatidylglycerol (dihexadecanoyl, n-C16:0) ⇌ Cardiolipin (tetrahexadecanoyl, n-C16:0) + Glycerol  (periplasm)

98. Cardiolipin hydrolase (periplasm, n-C16:0) (CLPNH160pp)
   Cardiolipin (tetrahexadecanoyl, n-C16:0) + H2O → H+ + 1,2-dihexadecanoyl-sn-glycerol 3-phosphate + Phosphatidylglycerol (dihexadecanoyl, n-C16:0)  (periplasm)

99. Phospholipase A1 (phosphatidate, n-C16:0) (periplasm) (PLIPA1A160pp), EC 3.1.1.32
   H2O + 1,2-dihexadecanoyl-sn-glycerol 3-phosphate → 2-hexadecanoyl-sn-glycerol 3-phosphate + Hexadecanoate (n-C16:0)  (periplasm)

100. Phospholipase A1 (phosphatidylglycerol, n-C16:0) (periplasm) (PLIPA1G160pp)
   H2O + Phosphatidylglycerol (dihexadecanoyl, n-C16:0) → 2-Acyl-sn-glycero-3-phosphoglycerol (n-C16:0) + H+ + Hexadecanoate (n-C16:0)  (periplasm)

101. Cardiolipin synthase (periplasmic, n-C16:1) (CLPNS161pp)
   2 Phosphatidylglycerol (dihexadec-9-enoyl, n-C16:1) ⇌ Cardiolipin (tetrahexadec-9-enoyl, n-C16:1) + Glycerol  (periplasm)

102. Cardiolipin hydrolase (periplasm, n-C16:1) (CLPNH161pp)
   Cardiolipin (tetrahexadec-9-enoyl, n-C16:1) + H2O → H+ + 1,2-dihexadec-9-enoyl-sn-glycerol 3-phosphate + Phosphatidylglycerol (dihexadec-9-enoyl, n-C16:1)  (periplasm)

103. Phosphatidate phosphatase (periplasmic, n-C16:1) (PAPA161pp)
   H2O + 1,2-dihexadec-9-enoyl-sn-glycerol 3-phosphate → 1,2-Diacyl-sn-glycerol (dihexadec-9-enoyl, n-C16:1) + Phosphate  (periplasm)

104. Phospholipase A1 (phosphatidate, n-C16:1) (periplasm) (PLIPA1A161pp)
   H2O + 1,2-dihexadec-9-enoyl-sn-glycerol 3-phosphate → 2-hexadec-9-enoyl-sn-glycerol 3-phosphate + Hexadecenoate (n-C16:1)  (periplasm)

105. Phospholipase A1 (phosphatidylglycerol, n-C16:1) (periplasm) (PLIPA1G161pp)
   H2O + Phosphatidylglycerol (dihexadec-9-enoyl, n-C16:1) → 2-Acyl-sn-glycero-3-phosphoglycerol (n-C16:1) + H+ + Hexadecenoate (n-C16:1)  (periplasm)

106. Cardiolipin synthase (periplasmic, n-C18:0) (CLPNS180pp)
   2 Phosphatidylglycerol (dioctadecanoyl, n-C18:0) ⇌ Cardiolipin (tetraoctadecanoyl, n-C18:0) + Glycerol  (periplasm)

107. Cardiolipin hydrolase (periplasm, n-C18:0) (CLPNH180pp)
   Cardiolipin (tetraoctadecanoyl, n-C18:0) + H2O → H+ + 1,2-dioctadecanoyl-sn-glycerol 3-phosphate + Phosphatidylglycerol (dioctadecanoyl, n-C18:0)  (periplasm)

108. Phospholipase A1 (phosphatidate, n-C18:0) (periplasm) (PLIPA1A180pp), EC 3.1.1.32
   H2O + 1,2-dioctadecanoyl-sn-glycerol 3-phosphate → 2-octadecanoyl-sn-glycerol 3-phosphate + Octadecanoate (n-C18:0)  (periplasm)

109. Phospholipase A1 (phosphatidylglycerol, n-C18:0) (periplasm) (PLIPA1G180pp)
   H2O + Phosphatidylglycerol (dioctadecanoyl, n-C18:0) → 2-Acyl-sn-glycero-3-phosphoglycerol (n-C18:0) + H+ + Octadecanoate (n-C18:0)  (periplasm)

110. Cardiolipin synthase (periplasmic, n-C18:1) (CLPNS181pp)
   2 Phosphatidylglycerol (dioctadec-11-enoyl, n-C18:1) ⇌ Cardiolipin (tetraoctadec-11-enoyl, n-C18:1) + Glycerol  (periplasm)

111. Cardiolipin hydrolase (periplasm, n-C18:1) (CLPNH181pp)
   Cardiolipin (tetraoctadec-11-enoyl, n-C18:1) + H2O → H+ + 1,2-dioctadec-11-enoyl-sn-glycerol 3-phosphate + Phosphatidylglycerol (dioctadec-11-enoyl, n-C18:1)  (periplasm)

112. Phospholipase A1 (phosphatidate, n-C18:1) (periplasm) (PLIPA1A181pp)
   H2O + 1,2-dioctadec-11-enoyl-sn-glycerol 3-phosphate → 2-octadec-11-enoyl-sn-glycerol 3-phosphate + Octadecenoate (n-C18:1)  (periplasm)

113. Phospholipase A1 (phosphatidylglycerol, n-C18:1) (periplasm) (PLIPA1G181pp)
   H2O + Phosphatidylglycerol (dioctadec-11-enoyl, n-C18:1) → 2-Acyl-sn-glycero-3-phosphoglycerol (n-C18:1) + H+ + Octadecenoate (n-C18:1)  (periplasm)

114. Phosphatidylglycerol phosphate phosphatase (periplasm, n-C14:0) (PGPP140pp)
   H2O + Phosphatidylglycerophosphate (ditetradecanoyl, n-C14:0) → Phosphatidylglycerol (ditetradecanoyl, n-C14:0) + Phosphate  (periplasm)
   Genes: HMPREF9439_RS10920 [WP_008864902_1]

115. Phosphatidylglycerol phosphate phosphatase (periplasm, n-C14:1) (PGPP141pp)
   H2O + Phosphatidylglycerophosphate (ditetradec-7-enoyl, n-C14:1) → Phosphatidylglycerol (ditetradec-7-enoyl, n-C14:1) + Phosphate  (periplasm)
   Genes: HMPREF9439_RS10920 [WP_008864902_1]

116. Phosphatidylglycerol phosphate phosphatase (periplasm, n-C16:0) (PGPP160pp), EC 3.1.3.27
   H2O + Phosphatidylglycerophosphate (dihexadecanoyl, n-C16:0) → Phosphatidylglycerol (dihexadecanoyl, n-C16:0) + Phosphate  (periplasm)
   Genes: HMPREF9439_RS10920 [WP_008864902_1]

117. Phosphatidylglycerol phosphate phosphatase (periplasm, n-C16:1) (PGPP161pp), EC 3.1.3.27
   H2O + Phosphatidylglycerophosphate (dihexadec-9-enoyl, n-C16:1) → Phosphatidylglycerol (dihexadec-9-enoyl, n-C16:1) + Phosphate  (periplasm)
   Genes: HMPREF9439_RS10920 [WP_008864902_1]

118. Phosphatidylglycerol phosphate phosphatase (periplasm, n-C18:0) (PGPP180pp), EC 3.1.3.27
   H2O + Phosphatidylglycerophosphate (dioctadecanoyl, n-C18:0) → Phosphatidylglycerol (dioctadecanoyl, n-C18:0) + Phosphate  (periplasm)
   Genes: HMPREF9439_RS10920 [WP_008864902_1]

119. Phosphatidylglycerol phosphate phosphatase (periplasm, n-C18:1) (PGPP181pp), EC 3.1.3.27
   H2O + Phosphatidylglycerophosphate (dioctadec-11-enoyl, n-C18:1) → Phosphatidylglycerol (dioctadec-11-enoyl, n-C18:1) + Phosphate  (periplasm)
   Genes: HMPREF9439_RS10920 [WP_008864902_1]

120. Phospholipase A1 (phosphatidylethanolamine, n-C12:0) (periplasm) (PLIPA1E120pp)
   H2O + Phosphatidylethanolamine (didodecanoyl, n-C12:0) → 2-Acyl-sn-glycero-3-phosphoethanolamine (n-C12:0) + Dodecanoate (n-C12:0) + H+  (periplasm)

121. Phospholipase A1 (phosphatidylethanolamine, n-C14:0) (periplasm) (PLIPA1E140pp)
   H2O + Phosphatidylethanolamine (ditetradecanoyl, n-C14:0) → 2-Acyl-sn-glycero-3-phosphoethanolamine (n-C14:0) + H+ + Tetradecanoate (n-C14:0)  (periplasm)

122. Phospholipase A1 (phosphatidylethanolamine, n-C14:1) (periplasm) (PLIPA1E141pp)
   H2O + Phosphatidylethanolamine (ditetradec-7-enoyl, n-C14:1) → 2-Acyl-sn-glycero-3-phosphoethanolamine (n-C14:1) + H+ + Tetradecenoate (n-C14:1)  (periplasm)

123. Phospholipase A1 (phosphatidylethanolamine, n-C16:0) (periplasm) (PLIPA1E160pp), EC 3.1.1.32
   H2O + Phosphatidylethanolamine (dihexadecanoyl, n-C16:0) → 2-Acyl-sn-glycero-3-phosphoethanolamine (n-C16:0) + H+ + Hexadecanoate (n-C16:0)  (periplasm)

124. Phospholipase A1 (phosphatidylethanolamine, n-C16:1) (periplasm) (PLIPA1E161pp)
   H2O + Phosphatidylethanolamine (dihexadec-9enoyl, n-C16:1) → 2-Acyl-sn-glycero-3-phosphoethanolamine (n-C16:1) + H+ + Hexadecenoate (n-C16:1)  (periplasm)

125. Phospholipase A1 (phosphatidylethanolamine, n-C18:0) (periplasm) (PLIPA1E180pp), EC 3.1.1.32
   H2O + Phosphatidylethanolamine (dioctadecanoyl, n-C18:0) → 2-Acyl-sn-glycero-3-phosphoethanolamine (n-C18:0) + H+ + Octadecanoate (n-C18:0)  (periplasm)

126. Phospholipase A1 (phosphatidylethanolamine, n-C18:1) (periplasm) (PLIPA1E181pp)
   H2O + Phosphatidylethanolamine (dioctadec-11-enoyl, n-C18:1) → 2-Acyl-sn-glycero-3-phosphoethanolamine (n-C18:1) + H+ + Octadecenoate (n-C18:1)  (periplasm)